AGORA 1.03 Lactobacillus iners DSM 13335: Glycerophospholipid metabolism
Organism: Lactobacillus iners DSM 13335
103 reactions and 15 genes.

1. 14-methyl-hexa-decanoyl-ACP[acyl-carrier-protein] transferase (AIHPDCOATA)
   14-methyl-hexa-decanoyl-ACP + CoA <-> acyl carrier protein + fa12coa,Anteiso-C17:0 CoA Anteisoheptadecanoyl-CoA  (cytosol)
   Genes: unknown gene

2. 2-methylbutanoyl-CoA[acyl-carrier-protein] transferase (2MBCOATA)
   2-methylbutanoyl-CoA(4-) + acyl carrier protein <-> 2-methylbutanoyl-ACP,2-methylbutyryl-ACP + CoA  (cytosol)
   Genes: unknown gene

3. 15-methyl-hexa-decanoyl-ACP[acyl-carrier-protein] transferase (IHPDCOATA)
   15-methyl-hexa-decanoyl-ACP + CoA <-> acyl carrier protein + fa11coa, Iso-C17:0 CoA Isoheptadecanoyl-CoA  (cytosol)
   Genes: unknown gene

4. 3-methylbutanoyl-CoA[acyl-carrier-protein] transferase (IVCOATA)
   acyl carrier protein + Isovaleryl-CoA <-> 3-methylbutanoyl-ACP,isovaleryl-ACP + CoA  (cytosol)
   Genes: unknown gene

5. hexadecanoyl-ACP[acyl-carrier-protein] transferase (PMTCOATA)
   CoA + Palmitoyl-ACP (n-C16:0ACP) <-> acyl carrier protein + Palmitoyl-CoA (n-C16:0CoA)  (cytosol)

6. stearyl-ACP[acyl-carrier-protein] transferase (STCOATA)
   CoA + Octadecanoyl-ACP (n-C18:0ACP) <-> acyl carrier protein + Stearoyl-CoA (n-C18:0CoA)  (cytosol)

7. tetradecanoyl-ACP[acyl-carrier-protein] transferase (TDCOATA)
   CoA + Myristoyl-ACP (n-C14:0ACP) <-> acyl carrier protein + Tetradecanoyl-CoA (n-C14:0CoA)  (cytosol)

8. myristoyl-1-acylglycerol-3-phosphate O-acyltransferase (ACOAAGPAT140)
   1-tetradecanoyl-sn-glycerol 3-phosphate + Tetradecanoyl-CoA (n-C14:0CoA) -> CoA + 1,2-ditetradecanoyl-sn-glycerol 3-phosphate  (cytosol)
   Genes: g.2008.peg.111

9. CDP-diacylglycerol synthetase (n-C14:0) (DASYN140), EC 2.7.7.41
   CTP + H+ + 1,2-ditetradecanoyl-sn-glycerol 3-phosphate -> CDP-1,2-ditetradecanoylglycerol + Diphosphate  (cytosol)
   Genes: g.2008.peg.718

10. Phosphatidylglycerol synthase (n-C14:0) (PGSA140)
   CDP-1,2-ditetradecanoylglycerol + Glycerol 3-phosphate -> CMP + H+ + Phosphatidylglycerophosphate (ditetradecanoyl, n-C14:0)  (cytosol)
   Genes: g.2008.peg.424

11. Phosphatidylserine syntase (n-C14:0) (PSSA140)
   CDP-1,2-ditetradecanoylglycerol + L-serine -> CMP + H+ + phosphatidylserine (ditetradecanoyl, n-C14:0)  (cytosol)

12. Phosphatidylserine decarboxylase (n-C14:0) (PSD140)
   H+ + phosphatidylserine (ditetradecanoyl, n-C14:0) -> CO2 + phosphatidylethanolamine (ditetradecanoyl, n-C14:0)  (cytosol)

13. stearoyl-1-acylglycerol-3-phosphate O-acyltransferase (ACOAAGPAT180)
   1-octadecanoyl-sn-glycerol 3-phosphate + Stearoyl-CoA (n-C18:0CoA) -> CoA + 1,2-dioctadecanoyl-sn-glycerol 3-phosphate  (cytosol)
   Genes: g.2008.peg.111

14. CDP-diacylglycerol synthetase (n-C18:0) (DASYN180), EC 2.7.7.41
   CTP + H+ + 1,2-dioctadecanoyl-sn-glycerol 3-phosphate -> CDP-1,2-dioctadecanoylglycerol + Diphosphate  (cytosol)
   Genes: g.2008.peg.718

15. Phosphatidylglycerol synthase (n-C18:0) (PGSA180), EC 2.7.8.5
   CDP-1,2-dioctadecanoylglycerol + Glycerol 3-phosphate -> CMP + H+ + Phosphatidylglycerophosphate (dioctadecanoyl, n-C18:0)  (cytosol)
   Genes: g.2008.peg.424

16. phosphatidylglycerol phosphate phosphatase (n-C18:0) (PGPP180), EC 3.1.3.27
   H2O + Phosphatidylglycerophosphate (dioctadecanoyl, n-C18:0) -> Phosphatidylglycerol (dioctadecanoyl, n-C18:0) + phosphate  (cytosol)
   Genes: unknown gene

17. stearoyl-cardiolipin synthase (CLPNS180)
   2 Phosphatidylglycerol (dioctadecanoyl, n-C18:0) <-> cardiolipin (tetraoctadecanoyl, n-C18:0) + Glycerol  (cytosol)
   Genes: g.2008.peg.852

18. myristoyl-cardiolipin synthase (CLPNS140)
   2 Phosphatidylglycerol (ditetradecanoyl, n-C14:0) <-> cardiolipin (tetratetradecanoyl, n-C14:0) + Glycerol  (cytosol)
   Genes: g.2008.peg.852

19. palmitoyl-cardiolipin synthase (CLPNS160)
   2 Phosphatidylglycerol (dihexadecanoyl, n-C16:0) <-> cardiolipin (tetrahexadecanoyl, n-C16:0) + Glycerol  (cytosol)
   Genes: g.2008.peg.852

20. anteisopentadecanoyl-cardiolipin synthase (CLPNSAI15)
   2 Phosphatidylglycerol (12-methyl-tetradecanoyl, anteiso-C15) <-> cardiolipin (12-methyl-tetradecanoyl, anteiso-C15) + Glycerol  (cytosol)
   Genes: g.2008.peg.852

21. anteisoheptadecanoyl-cardiolipin synthase (CLPNSAI17)
   2 Phosphatidylglycerol (14-methyl-hexadecanoyl, anteiso-C17) <-> cardiolipin (14-methyl-hexadecanoyl, anteiso-C17) + Glycerol  (cytosol)
   Genes: g.2008.peg.852

22. isotetradecanoyl-cardiolipin synthase (CLPNSI14)
   2 Phosphatidylglycerol (12-methyltridecanoyl, iso-C14) <-> cardiolipin (12-methyl-tridecanoyl, iso-C14) + Glycerol  (cytosol)
   Genes: g.2008.peg.852

23. isopentadecanoyl-cardiolipin synthase (CLPNSI15)
   2 Phosphatidylglycerol (13-methyltetradecanoyl, iso-C15) <-> cardiolipin (13-methyl-tetradecanoyl, iso-C15) + Glycerol  (cytosol)
   Genes: g.2008.peg.852

24. isohexadecanoyl-cardiolipin synthase (CLPNSI16)
   2 Phosphatidylglycerol (14-methylpentadecanoyl, iso-C16) <-> cardiolipin (14-methyl-pentadecanoyl, iso-C16) + Glycerol  (cytosol)
   Genes: g.2008.peg.852

25. isoheptadecanoyl-cardiolipin synthase (CLPNSI17)
   2 Phosphatidylglycerol (15-methyl-hexadecanoyl, iso-C17) <-> cardiolipin (15-methyl-hexadecanoyl, iso-C17) + Glycerol  (cytosol)
   Genes: g.2008.peg.852

26. Glycerol Kinase (GLYK), EC 2.7.1.30
   ATP + Glycerol -> ADP + Glycerol 3-phosphate + H+  (cytosol)
   Genes: g.2008.peg.382

27. glycerol-3-phosphate acyltransferase (C12:0) (G3PAT120), EC 2.3.1.15
   Dodecanoyl-ACP (n-C12:0ACP) + Glycerol 3-phosphate -> 1-acyl-sn-glycerol 3-phosphate(2-) + acyl carrier protein  (cytosol)
   Genes: g.2008.peg.884 and g.2008.peg.796

28. 1-tetradecanoyl-sn-glycerol 3-phosphate O-acyltransferase (n-C12:0) (AGPAT120), EC 2.3.1.51
   1-acyl-sn-glycerol 3-phosphate(2-) + Dodecanoyl-ACP (n-C12:0ACP) -> acyl carrier protein + 1,2-didodecanoyl-sn-glycerol 3-phosphate  (cytosol)
   Genes: g.2008.peg.111

29. CDP-diacylglycerol synthetase (n-C12:0) (DASYN120), EC 2.7.7.41
   CTP + H+ + 1,2-didodecanoyl-sn-glycerol 3-phosphate -> CDP-1,2-didodecanoylglycerol + Diphosphate  (cytosol)
   Genes: g.2008.peg.718

30. Phosphatidylglycerol synthase (n-C12:0) (PGSA120), EC 2.7.8.5
   CDP-1,2-didodecanoylglycerol + Glycerol 3-phosphate -> CMP + H+ + Phosphatidylglycerophosphate (didodecanoyl, n-C12:0)  (cytosol)
   Genes: g.2008.peg.424

31. Phosphatidylserine syntase (n-C12:0) (PSSA120), EC 2.7.8.8
   CDP-1,2-didodecanoylglycerol + L-serine -> CMP + H+ + phosphatidylserine (didodecanoyl, n-C12:0)  (cytosol)

32. Phosphatidylserine decarboxylase (n-C12:0) (PSD120), EC 4.1.1.65
   H+ + phosphatidylserine (didodecanoyl, n-C12:0) -> CO2 + phosphatidylethanolamine (didodecanoyl, n-C12:0)  (cytosol)

33. glycerol-3-phosphate acyltransferase (C14:0) (G3PAT140), EC 2.3.1.15
   Glycerol 3-phosphate + Myristoyl-ACP (n-C14:0ACP) -> 1-tetradecanoyl-sn-glycerol 3-phosphate + acyl carrier protein  (cytosol)
   Genes: g.2008.peg.796 and g.2008.peg.884

34. 1-tetradecanoyl-sn-glycerol 3-phosphate O-acyltransferase (n-C14:0) (AGPAT140), EC 2.3.1.51
   1-tetradecanoyl-sn-glycerol 3-phosphate + Myristoyl-ACP (n-C14:0ACP) -> acyl carrier protein + 1,2-ditetradecanoyl-sn-glycerol 3-phosphate  (cytosol)
   Genes: g.2008.peg.111

35. glycerol-3-phosphate acyltransferase (C14:1) (G3PAT141), EC 2.3.1.15
   Glycerol 3-phosphate + cis-tetradec-7-enoyl-[acyl-carrier protein] (n-C14:1) -> 1-tetradec-7-enoyl-sn-glycerol 3-phosphate + acyl carrier protein  (cytosol)
   Genes: g.2008.peg.796 and g.2008.peg.884

36. 1-tetradec-7-enoyl-sn-glycerol 3-phosphate O-acyltransferase (n-C14:1) (AGPAT141), EC 2.3.1.51
   1-tetradec-7-enoyl-sn-glycerol 3-phosphate + cis-tetradec-7-enoyl-[acyl-carrier protein] (n-C14:1) -> acyl carrier protein + 1,2-ditetradec-7-enoyl-sn-glycerol 3-phosphate  (cytosol)
   Genes: g.2008.peg.111

37. CDP-diacylglycerol synthetase (n-C14:1) (DASYN141), EC 2.7.7.41
   CTP + H+ + 1,2-ditetradec-7-enoyl-sn-glycerol 3-phosphate -> CDP-1,2-ditetradec-7-enoylglycerol + Diphosphate  (cytosol)
   Genes: g.2008.peg.718

38. Phosphatidylglycerol synthase (n-C14:1) (PGSA141)
   CDP-1,2-ditetradec-7-enoylglycerol + Glycerol 3-phosphate -> CMP + H+ + Phosphatidylglycerophosphate (ditetradec-7-enoyl, n-C14:1)  (cytosol)
   Genes: g.2008.peg.424

39. glycerol-3-phosphate acyltransferase (C16:0) (G3PAT160), EC 2.3.1.15
   Glycerol 3-phosphate + Palmitoyl-ACP (n-C16:0ACP) -> 1-hexadecanoyl-sn-glycerol 3-phosphate + acyl carrier protein  (cytosol)
   Genes: g.2008.peg.796 and g.2008.peg.884

40. palmitoyl-1-acylglycerol-3-phosphate O-acyltransferase (ACOAAGPAT160)
   1-hexadecanoyl-sn-glycerol 3-phosphate + Palmitoyl-CoA (n-C16:0CoA) -> CoA + 1,2-dihexadecanoyl-sn-glycerol 3-phosphate  (cytosol)
   Genes: g.2008.peg.111

41. CDP-diacylglycerol synthetase (n-C16:0) (DASYN160), EC 2.7.7.41
   CTP + H+ + 1,2-dihexadecanoyl-sn-glycerol 3-phosphate -> CDP-1,2-dihexadecanoylglycerol + Diphosphate  (cytosol)
   Genes: g.2008.peg.718

42. Phosphatidylglycerol synthase (n-C16:0) (PGSA160), EC 2.7.8.5
   CDP-1,2-dihexadecanoylglycerol + Glycerol 3-phosphate -> CMP + H+ + Phosphatidylglycerophosphate (dihexadecanoyl, n-C16:0)  (cytosol)
   Genes: g.2008.peg.424

43. Phosphatidylserine syntase (n-C16:0) (PSSA160), EC 2.7.8.8
   CDP-1,2-dihexadecanoylglycerol + L-serine -> CMP + H+ + phosphatidylserine (dihexadecanoyl, n-C16:0)  (cytosol)

44. Phosphatidylserine decarboxylase (n-C16:0) (PSD160), EC 4.1.1.65
   H+ + phosphatidylserine (dihexadecanoyl, n-C16:0) -> CO2 + phosphatidylethanolamine (dihexadecanoyl, n-C16:0)  (cytosol)

45. 1-hexadecanoyl-sn-glycerol 3-phosphate O-acyltransferase (n-C16:0) (AGPAT160), EC 2.3.1.51
   1-hexadecanoyl-sn-glycerol 3-phosphate + Palmitoyl-ACP (n-C16:0ACP) -> acyl carrier protein + 1,2-dihexadecanoyl-sn-glycerol 3-phosphate  (cytosol)
   Genes: g.2008.peg.111

46. glycerol-3-phosphate acyltransferase (C16:1) (G3PAT161), EC 2.3.1.15
   Glycerol 3-phosphate + cis-hexadec-9-enoyl-[acyl-carrier protein] (n-C16:1) -> 1-hexadec-9-enoyl-sn-glycerol 3-phosphate + acyl carrier protein  (cytosol)
   Genes: g.2008.peg.796 and g.2008.peg.884

47. 1-hexadec-7-enoyl-sn-glycerol 3-phosphate O-acyltransferase (n-C16:1) (AGPAT161), EC 2.3.1.51
   1-hexadec-9-enoyl-sn-glycerol 3-phosphate + cis-hexadec-9-enoyl-[acyl-carrier protein] (n-C16:1) -> acyl carrier protein + 1,2-dihexadec-9-enoyl-sn-glycerol 3-phosphate  (cytosol)
   Genes: g.2008.peg.111

48. CDP-diacylglycerol synthetase (n-C16:1) (DASYN161), EC 2.7.7.41
   CTP + H+ + 1,2-dihexadec-9-enoyl-sn-glycerol 3-phosphate -> CDP-1,2-dihexadec-9-enoylglycerol + Diphosphate  (cytosol)
   Genes: g.2008.peg.718

49. Phosphatidylglycerol synthase (n-C16:1) (PGSA161), EC 2.7.8.5
   CDP-1,2-dihexadec-9-enoylglycerol + Glycerol 3-phosphate -> CMP + H+ + Phosphatidylglycerophosphate (dihexadec-9-enoyl, n-C16:1)  (cytosol)
   Genes: g.2008.peg.424

50. glycerol-3-phosphate acyltransferase (C18:0) (G3PAT180), EC 2.3.1.15
   Glycerol 3-phosphate + Octadecanoyl-ACP (n-C18:0ACP) -> 1-octadecanoyl-sn-glycerol 3-phosphate + acyl carrier protein  (cytosol)
   Genes: g.2008.peg.884 and g.2008.peg.796

51. 1-octadecanoyl-sn-glycerol 3-phosphate O-acyltransferase (n-C18:0) (AGPAT180), EC 2.3.1.51
   1-octadecanoyl-sn-glycerol 3-phosphate + Octadecanoyl-ACP (n-C18:0ACP) -> acyl carrier protein + 1,2-dioctadecanoyl-sn-glycerol 3-phosphate  (cytosol)
   Genes: g.2008.peg.111

52. Phosphatidate phosphatase (n-C18:0) (PAPA180)
   H2O + 1,2-dioctadecanoyl-sn-glycerol 3-phosphate -> 1,2-Diacyl-sn-glycerol (dioctadecanoyl, n-C18:0) + phosphate  (cytosol)

53. glycerol-3-phosphate acyltransferase (C18:1) (G3PAT181), EC 2.3.1.15
   Glycerol 3-phosphate + cis-octadec-11-enoyl-[acyl-carrier protein] (n-C18:1) -> 1-octadec-11-enoyl-sn-glycerol 3-phosphate + acyl carrier protein  (cytosol)
   Genes: g.2008.peg.884 and g.2008.peg.796

54. 1-octadec-7-enoyl-sn-glycerol 3-phosphate O-acyltransferase (n-C18:1) (AGPAT181), EC 2.3.1.51
   1-octadec-11-enoyl-sn-glycerol 3-phosphate + cis-octadec-11-enoyl-[acyl-carrier protein] (n-C18:1) -> acyl carrier protein + 1,2-dioctadec-11-enoyl-sn-glycerol 3-phosphate  (cytosol)
   Genes: g.2008.peg.111

55. CDP-diacylglycerol synthetase (n-C18:1) (DASYN181), EC 2.7.7.41
   CTP + H+ + 1,2-dioctadec-11-enoyl-sn-glycerol 3-phosphate -> CDP-1,2-dioctadec-11-enoylglycerol + Diphosphate  (cytosol)
   Genes: g.2008.peg.718

56. Phosphatidylglycerol synthase (n-C18:1) (PGSA181), EC 2.7.8.5
   CDP-1,2-dioctadec-11-enoylglycerol + Glycerol 3-phosphate -> CMP + H+ + Phosphatidylglycerophosphate (dioctadec-11-enoyl, n-C18:1)  (cytosol)
   Genes: g.2008.peg.424

57. Phosphatidylserine syntase (n-C18:1) (PSSA181), EC 2.7.8.8
   CDP-1,2-dioctadec-11-enoylglycerol + L-serine -> CMP + H+ + phosphatidylserine (dioctadec-11-enoyl, n-C18:1)  (cytosol)

58. Phosphatidylserine decarboxylase (n-C18:1) (PSD181), EC 4.1.1.65
   H+ + phosphatidylserine (dioctadec-11-enoyl, n-C18:1) -> CO2 + phosphatidylethanolamine (dioctadec-11-enoyl, n-C18:1)  (cytosol)

59. anteisopentadecanoyl-glycerol-3-phosphate O-acyltransferase (G3PATAI15)
   fa4coa,Anteiso-C15:0 CoA Anteisopentadecanoyl-CoA + Glycerol 3-phosphate + H+ -> 1-anteisopentadecanoyl-sn-glycerol 3-phosphate (12-methyl-tetradecanoyl, anteiso-C15) + CoA  (cytosol)
   Genes: g.2008.peg.884 and g.2008.peg.796

60. anteisopentadecanoyl-1-acylglycerol-3-phosphate O-acyltransferase (ACOAAGPATAI15)
   1-anteisopentadecanoyl-sn-glycerol 3-phosphate (12-methyl-tetradecanoyl, anteiso-C15) + fa4coa,Anteiso-C15:0 CoA Anteisopentadecanoyl-CoA -> CoA + H+ + 1,2-dianteisopentadecanoyl-sn-glycerol 3-phosphate (12-methyl-tetradecanoyl, anteiso-C15)  (cytosol)
   Genes: g.2008.peg.111

61. anteisopentadecanoyl-phosphatidate cytidylyltransferase (DASYNAI15)
   CTP + H+ + 1,2-dianteisopentadecanoyl-sn-glycerol 3-phosphate (12-methyl-tetradecanoyl, anteiso-C15) -> CDP-1,2-dianteisopentadecanoylglycerol (12-methyl-tetradecanoyl, anteiso-C15) + Diphosphate  (cytosol)
   Genes: g.2008.peg.718

62. anteisopentadecanoyl-CDPdiacylglycerolsn-glycerol-3-phosphate 3-phosphatidyltransferase (PGSAAI15)
   CDP-1,2-dianteisopentadecanoylglycerol (12-methyl-tetradecanoyl, anteiso-C15) + Glycerol 3-phosphate -> CMP + H+ + Phosphatidylglycerophosphate (12-methyl-tetradecanoyl, anteiso-C15)  (cytosol)
   Genes: g.2008.peg.424

63. anteisoheptadecanoyl-glycerol-3-phosphate O-acyltransferase (G3PATAI17)
   fa12coa,Anteiso-C17:0 CoA Anteisoheptadecanoyl-CoA + Glycerol 3-phosphate -> 1-anteisoheptadecanoyl-sn-glycerol 3-phosphate (14-methyl-hexadecanoyl, anteiso-C17) + CoA  (cytosol)
   Genes: g.2008.peg.884 and g.2008.peg.796

64. anteisoheptadecanoyl-1-acylglycerol-3-phosphate O-acyltransferase (ACOAAGPATAI17)
   1-anteisoheptadecanoyl-sn-glycerol 3-phosphate (14-methyl-hexadecanoyl, anteiso-C17) + fa12coa,Anteiso-C17:0 CoA Anteisoheptadecanoyl-CoA -> CoA + 1,2-dianteisoheptadecanoyl-sn-glycerol 3-phosphate (14-methyl-hexadecanoyl, anteiso-C17)  (cytosol)
   Genes: g.2008.peg.111

65. anteisoheptadecanoyl-phosphatidate cytidylyltransferase (DASYNAI17)
   CTP + H+ + 1,2-dianteisoheptadecanoyl-sn-glycerol 3-phosphate (14-methyl-hexadecanoyl, anteiso-C17) -> CDP-1,2-dianteisoheptadecanoylglycerol (14-methyl-hexadecanoyl, anteiso-C17) + Diphosphate  (cytosol)
   Genes: g.2008.peg.718

66. anteisoheptadecanoyl-CDPdiacylglycerolsn-glycerol-3-phosphate 3-phosphatidyltransferase (PGSAAI17)
   CDP-1,2-dianteisoheptadecanoylglycerol (14-methyl-hexadecanoyl, anteiso-C17) + Glycerol 3-phosphate -> CMP + H+ + Phosphatidylglycerophosphate (14-methyl-hexadecanoyl, anteiso-C17)  (cytosol)
   Genes: g.2008.peg.424

67. anteisoheptadecanoyl-Phosphatidylglycerophosphate phosphohydrolase (PGPPAI17)
   H2O + Phosphatidylglycerophosphate (14-methyl-hexadecanoyl, anteiso-C17) -> Phosphatidylglycerol (14-methyl-hexadecanoyl, anteiso-C17) + phosphate  (cytosol)
   Genes: unknown gene

68. anteisoheptadecanoyl-CDPdiacylglycerol-serine O-phosphatidyltransferase (PSSAAI17)
   CDP-1,2-dianteisoheptadecanoylglycerol (14-methyl-hexadecanoyl, anteiso-C17) + L-serine -> CMP + H+ + Phosphatidylserine (14-methyl-hexadecanoyl, anteiso-C17)  (cytosol)
   Genes: unknown gene

69. anteisoheptadecanoyl-phosphatidylserine decarboxylase (PSDAI17)
   H+ + Phosphatidylserine (14-methyl-hexadecanoyl, anteiso-C17) -> CO2 + Phosphatidylethanolamine (14-methyl-hexadecanoyl, anteiso-C17)  (cytosol)
   Genes: unknown gene

70. anteisoheptadecanoyl-phosphatidic acid phosphatase (PAAI17P)
   H2O + 1,2-dianteisoheptadecanoyl-sn-glycerol 3-phosphate (14-methyl-hexadecanoyl, anteiso-C17) -> 1,2-Dianteisoheptadecanoyl-sn-glycerol + phosphate  (cytosol)

71. anteisoheptadecanoyl-UDP-glucosyltransferase (monoglucosyl) (AIHDUDPMG)
   1,2-Dianteisoheptadecanoyl-sn-glycerol + UDPglucose <-> H+ + Monoglucosyl-1,2 dianteisoheptadecanoylglycerol + UDP  (cytosol)
   Genes: unknown gene

72. anteisoheptadecanoyl-UDP-glucosyltransferase (diglucosyl) (AIHDUPDG)
   Monoglucosyl-1,2 dianteisoheptadecanoylglycerol + UDPglucose <-> Diglucosyl-1,2 dianteisoheptadecanoylglycerol + H+ + UDP  (cytosol)
   Genes: unknown gene

73. isotetradecanoyl-glycerol-3-phosphate O-acyltransferase (G3PATI14)
   Glycerol 3-phosphate + H+ + fa1coa,Iso-C14:0 CoA Isotetradecanoyl-CoA -> 1-isotetradecanoyl-sn-glycerol 3-phosphate (12-methyl-tridecanoyl, iso-C14) + CoA  (cytosol)
   Genes: g.2008.peg.884 and g.2008.peg.796

74. isotetradecanoyl-1-acylglycerol-3-phosphate O-acyltransferase (ACOAAGPATI14)
   1-isotetradecanoyl-sn-glycerol 3-phosphate (12-methyl-tridecanoyl, iso-C14) + fa1coa,Iso-C14:0 CoA Isotetradecanoyl-CoA -> CoA + H+ + 1,2-diisotetradecanoyl-sn-glycerol 3-phosphate (12-methyl-tridecanoyl, iso-C14)  (cytosol)
   Genes: g.2008.peg.111

75. isotetradecanoyl-phosphatidate cytidylyltransferase (DASYNI14)
   CTP + H+ + 1,2-diisotetradecanoyl-sn-glycerol 3-phosphate (12-methyl-tridecanoyl, iso-C14) -> CDP-1,2-diisotetradecanoylglycerol (12-methyl-tridecanoyl, iso-C14) + Diphosphate  (cytosol)
   Genes: g.2008.peg.718

76. isotetradecanoyl-CDPdiacylglycerolsn-glycerol-3-phosphate 3-phosphatidyltransferase (PGSAI14)
   CDP-1,2-diisotetradecanoylglycerol (12-methyl-tridecanoyl, iso-C14) + Glycerol 3-phosphate -> CMP + H+ + Phosphatidylglycerophosphate (12-methyltridecanoyl, iso-C14)  (cytosol)
   Genes: g.2008.peg.424

77. isopentadecanoyl-glycerol-3-phosphate O-acyltransferase (G3PATI15)
   Glycerol 3-phosphate + H+ + fa3coa,Iso-C15:0 CoA Isopentadecanoyl-CoA -> 1-isopentadecanoyl-sn-glycerol 3-phosphate (13-methyl-tetradecanoyl, iso-C15) + CoA  (cytosol)
   Genes: g.2008.peg.796 and g.2008.peg.884

78. isopentadecanoyl-1-acylglycerol-3-phosphate O-acyltransferase (ACOAAGPATI15)
   1-isopentadecanoyl-sn-glycerol 3-phosphate (13-methyl-tetradecanoyl, iso-C15) + fa3coa,Iso-C15:0 CoA Isopentadecanoyl-CoA -> CoA + H+ + 1,2-diisopentadecanoyl-sn-glycerol 3-phosphate (13-methyl-tetradecanoyl, iso-C15)  (cytosol)
   Genes: g.2008.peg.111

79. isopentadecanoyl-phosphatidate cytidylyltransferase (DASYNI15)
   CTP + H+ + 1,2-diisopentadecanoyl-sn-glycerol 3-phosphate (13-methyl-tetradecanoyl, iso-C15) -> CDP-1,2-diisopentadecanoylglycerol (13-methyl-tetradecanoyl, iso-C15) + Diphosphate  (cytosol)
   Genes: g.2008.peg.718

80. isopentadecanoyl-CDPdiacylglycerolsn-glycerol-3-phosphate 3-phosphatidyltransferase (PGSAI15)
   CDP-1,2-diisopentadecanoylglycerol (13-methyl-tetradecanoyl, iso-C15) + Glycerol 3-phosphate -> CMP + H+ + Phosphatidylglycerophosphate (13-methyltetradecanoyl, iso-C15)  (cytosol)
   Genes: g.2008.peg.424

81. isohexadecanoyl-glycerol-3-phosphate O-acyltransferase (G3PATI16)
   Glycerol 3-phosphate + H+ + fa6coa,Iso-C16:0 CoA Isohexadecanoyl-CoA -> 1-isohexadecanoyl-sn-glycerol 3-phosphate (14-methyl-pentadecanoyl, iso-C16) + CoA  (cytosol)
   Genes: g.2008.peg.796 and g.2008.peg.884

82. isohexadecanoyl-1-acylglycerol-3-phosphate O-acyltransferase (ACOAAGPATI16)
   1-isohexadecanoyl-sn-glycerol 3-phosphate (14-methyl-pentadecanoyl, iso-C16) + fa6coa,Iso-C16:0 CoA Isohexadecanoyl-CoA -> CoA + H+ + 1,2-diisohexadecanoyl-sn-glycerol 3-phosphate (14-methyl-pentadecanoyl, iso-C16)  (cytosol)
   Genes: g.2008.peg.111

83. isohexadecanoyl-phosphatidate cytidylyltransferase (DASYNI16)
   CTP + H+ + 1,2-diisohexadecanoyl-sn-glycerol 3-phosphate (14-methyl-pentadecanoyl, iso-C16) -> CDP-1,2-diisohexadecanoylglycerol (14-methyl-pentadecanoyl, iso-C16) + Diphosphate  (cytosol)
   Genes: g.2008.peg.718

84. isohexadecanoyl-CDPdiacylglycerolsn-glycerol-3-phosphate 3-phosphatidyltransferase (PGSAI16)
   CDP-1,2-diisohexadecanoylglycerol (14-methyl-pentadecanoyl, iso-C16) + Glycerol 3-phosphate -> CMP + H+ + Phosphatidylglycerophosphate (14-methylpentadecanoyl, iso-C16)  (cytosol)
   Genes: g.2008.peg.424

85. isoheptadecanoyl-glycerol-3-phosphate O-acyltransferase (G3PATI17)
   Glycerol 3-phosphate + fa11coa, Iso-C17:0 CoA Isoheptadecanoyl-CoA -> 1-isoheptadecanoyl-sn-glycerol 3-phosphate (15-methyl-hexadecanoyl, iso-C17) + CoA  (cytosol)
   Genes: g.2008.peg.796 and g.2008.peg.884

86. isoheptadecanoyl-1-acylglycerol-3-phosphate O-acyltransferase (ACOAAGPATI17)
   1-isoheptadecanoyl-sn-glycerol 3-phosphate (15-methyl-hexadecanoyl, iso-C17) + fa11coa, Iso-C17:0 CoA Isoheptadecanoyl-CoA -> CoA + 1,2-diisoheptadecanoyl-sn-glycerol 3-phosphate (15-methyl-hexadecanoyl, iso-C17)  (cytosol)
   Genes: g.2008.peg.111

87. isoheptadecanoyl-phosphatidate cytidylyltransferase (DASYNI17)
   CTP + H+ + 1,2-diisoheptadecanoyl-sn-glycerol 3-phosphate (15-methyl-hexadecanoyl, iso-C17) -> CDP-1,2-diisoheptadecanoylglycerol (15-methyl-hexadecanoyl, iso-C17) + Diphosphate  (cytosol)
   Genes: g.2008.peg.718

88. isoheptadecanoyl-CDPdiacylglycerolsn-glycerol-3-phosphate 3-phosphatidyltransferase (PGSAI17)
   CDP-1,2-diisoheptadecanoylglycerol (15-methyl-hexadecanoyl, iso-C17) + Glycerol 3-phosphate -> CMP + H+ + Phosphatidylglycerophosphate (15-methyl-hexadecanoyl, iso-C17)  (cytosol)
   Genes: g.2008.peg.424

89. isoheptadecanoyl-Phosphatidylglycerophosphate phosphohydrolase (PGPPI17)
   H2O + Phosphatidylglycerophosphate (15-methyl-hexadecanoyl, iso-C17) -> Phosphatidylglycerol (15-methyl-hexadecanoyl, iso-C17) + phosphate  (cytosol)
   Genes: unknown gene

90. isoheptadecanoyl-CDPdiacylglycerol-serine O-phosphatidyltransferase (PSSAI17)
   CDP-1,2-diisoheptadecanoylglycerol (15-methyl-hexadecanoyl, iso-C17) + L-serine -> CMP + H+ + Phosphatidylserine (15-methyl-hexadecanoyl, iso-C17)  (cytosol)
   Genes: unknown gene

91. isoheptadecanoyl-phosphatidylserine decarboxylase (PSDI17)
   H+ + Phosphatidylserine (15-methyl-hexadecanoyl, iso-C17) -> CO2 + Phosphatidylethanolamine (15-methyl-hexadecanoyl, iso-C17)  (cytosol)
   Genes: unknown gene

92. isoheptadecanoyl-phosphatidic acid phosphatase (PAI17P)
   H2O + 1,2-diisoheptadecanoyl-sn-glycerol 3-phosphate (15-methyl-hexadecanoyl, iso-C17) -> 1,2-Diisoheptadecanoyl-sn-glycerol + phosphate  (cytosol)
   Genes: unknown gene

93. glycerol-3-phosphate cytidylyltransferase (G3PCT), EC 2.7.7.39
   CTP + Glycerol 3-phosphate + H+ -> CDPglycerol + Diphosphate  (cytosol)
   Genes: g.2008.peg.45

94. Glycerol-3-Phosphate Dehydrogenase (NAD) (G3PD1), EC 1.1.1.8, 1.1.1.94
   Glycerol 3-phosphate + NAD+ <-> Dihydroxyacetone phosphate + H+ + NADH  (cytosol)
   Genes: g.2008.peg.826 or g.2008.peg.826

95. glycerol-3-phosphate dehydrogenase (NADP) (G3PD2), EC 1.1.1.94
   Glycerol 3-phosphate + NADP+ <-> Dihydroxyacetone phosphate + H+ + NADPH  (cytosol)
   Genes: g.2008.peg.826 or g.2008.peg.826

96. glycerol 3 phosphate oxidase (G3PO), EC 1.1.3.21
   Glycerol 3-phosphate + O2 -> Dihydroxyacetone phosphate + Hydrogen peroxide  (cytosol)
   Genes: g.2008.peg.295 or g.2008.peg.396

97. Phosphatidylserine syntase (n-C18:0) (PSSA180), EC 2.7.8.8
   CDP-1,2-dioctadecanoylglycerol + L-serine -> CMP + H+ + phosphatidylserine (dioctadecanoyl, n-C18:0)  (cytosol)
   Genes: unknown gene

98. Phosphatidylserine decarboxylase (n-C18:0) (PSD180), EC 4.1.1.65
   H+ + phosphatidylserine (dioctadecanoyl, n-C18:0) -> CO2 + phosphatidylethanolamine (dioctadecanoyl, n-C18:0)  (cytosol)
   Genes: unknown gene

99. Glycerophosphodiester Phosphodiesterase (Glycerophosphocholine) (GPDDA1), EC 3.1.4.2, 3.1.4.46
   sn-Glycero-3-phosphocholine + H2O -> Choline + Glycerol 3-phosphate + H+  (cytosol)
   Genes: g.2008.peg.1112 or g.2008.peg.839

100. Choline Kinase (CHOLK), EC 2.7.1.32
   ATP + Choline -> ADP + choline phosphate(1-) + H+  (cytosol)
   Genes: g.2008.peg.212

101. Glycerophosphodiester phosphodiesterase (Glycerophosphoethanolamine) (GPDDA2), EC 3.1.4.2, 3.1.4.46
   sn-Glycero-3-phosphoethanolamine + H2O -> Ethanolamine + Glycerol 3-phosphate + H+  (cytosol)
   Genes: g.2008.peg.839 or g.2008.peg.1112

102. Glycerophosphodiester phosphodiesterase (Glycerophosphoglycerol) (GPDDA4), EC 3.1.4.46
   Glycerophosphoglycerol + H2O -> Glycerol 3-phosphate + Glycerol + H+  (cytosol)
   Genes: g.2008.peg.839 or g.2008.peg.1112

103. Phosphoethanolamine Cytidyltransferase (PETHCT), EC 2.7.7.14
   CTP + O-phosphonatoethanaminium(1-) + H+ -> CDP-ethanolamine(1-) + Diphosphate  (cytosol)
   Genes: g.2008.peg.1091

Genes: g.2008.peg.111, g.2008.peg.212, g.2008.peg.852, g.2008.peg.718, g.2008.peg.884, g.2008.peg.796, g.2008.peg.45, g.2008.peg.826, g.2008.peg.295, g.2008.peg.396, g.2008.peg.382, g.2008.peg.1112, g.2008.peg.839, g.2008.peg.1091, g.2008.peg.424